Porphyrin and chlorophyll metabolism in Prevotella bivia DSM 20514
Subsystem of 868129.3 (emmamglass/ProbioticsAndWomensHealth), a genome-scale metabolic model of Prevotella bivia DSM 20514. It holds 16 reactions and 20 genes.
The model file names no subsystems; reactions are grouped by the subsystem or pathway that their identifiers have in BiGG, VMH, KEGG or MetaCyc, so a group may be only a fragment of its pathway.
The model names genes by KEGG entries, such as pth:PTH_0951. These are probably homologs, not this organism's own genes.

1. S-Adenosyl-L-Methionine:Cobalt-Precorrin-5B (C1)-Methyltransferase, EC 2.1.1.195
   Cobalt-precorrin 5B + S-Adenosyl-L-methionine ⇌ Cobalt-precorrin 6 + S-Adenosyl-homocysteine + H+  (cytosol)
   Genes: pth:PTH_0951 or fpr:FP2_02770

2. Uroporphyrinogen Methyltransferase, EC 2.1.1.107
   2 S-Adenosyl-L-methionine + UroporphyrinogenIII ⇌ Precorrin 2 + 2 S-Adenosyl-homocysteine + H+  (cytosol)
   Genes: pso:PSYCG_06960

3. Ferroxidase, Iron Ii:Oxygen Oxidoreductase, EC 1.16.3.1
   4 Fe2+ + O2 + 4 H+ ⇌ 4 fe3 + 2 H2O  (cytosol)
   Genes: pbor:BSF38_03864

4. CobT, EC 2.4.2.21
   Dimethylbenzimidazole + Nicotinate ribonucleotide ⇌ Niacin + alpha-Ribazole 5'-phosphate + H+  (cytosol)
   Genes: haxi:HAALTHF_42550n

5. Hydroxymethylbilane hydro-lyase(cyclizing), EC 4.2.1.75
   Hydroxymethylbilane ⇌ UroporphyrinogenIII + H2O  (cytosol)
   Genes: ial:IALB_0540 or pmz:HMPREF0659_A6329

6. Cobyrinate:L-Glutamine Amido-Ligase (Adp-Forming), EC 6.3.5.11
   Cobyrinate + 2 H2O + 2 ATP + 2 L-Glutamine ⇌ Cob(II)yrinate diamide + 2 ADP + 2 Phosphate + 2 L-Glutamate + 2 H+  (cytosol)
   Genes: tje:TJEJU_2895

7. rxn06887, EC 6.3.5.9
   Hydrogenobyrinate + 2 H2O + 2 ATP + 2 L-Glutamine ⇌ Hydrogenobyrinate diamide + 2 ADP + 2 Phosphate + 2 L-Glutamate + 2 H+  (cytosol)
   Genes: tje:TJEJU_2895

8. 3-vinylbacteriochlorophyllide-a:ferredoxin oxidoreductase
   Chlorophyllide + 2 H+ + Reducedferredoxin ⇌ 2-deacetyl-2-vinyl bacteriochlorophyllide a + Oxidizedferredoxin  (cytosol)
   Genes: rsq:Rsph17025_2036 or clz:BIU88_03600 or cli:Clim_0897

9. 3-hydroxyethylbacteriochlorophyllide-a:ferredoxin oxidoreductase
   2-devinyl-2-hydroxyethylchlorophyllide a + 2 H+ + Reducedferredoxin ⇌ 3-Hydroxyethylbacteriochlorophyllide a + Oxidizedferredoxin  (cytosol)
   Genes: rsq:Rsph17025_2036 or clz:BIU88_03600 or cli:Clim_0897

10. Anaerobic Cobalt Chelatase, EC 4.99.1.3
   Co2+ + Sirohydrochlorin ⇌ Cobalt-precorrin 2 + 2 H+  (cytosol)
   Genes: asoc:CB4_04083 or kal:KALB_1452

11. Coproporphyrinogen-Iii:S-Adenosyl-L-Methionine Oxidoreductase(Decarboxylating), EC 1.3.98.3, 1.3.99.22
   CoproporphyrinogenIII + 2 S-Adenosyl-L-methionine ⇌ 2 CO2 + 2 L-Methionine + ProtoporphyrinogenIX + 2 5'-Deoxyadenosine  (cytosol)
   Genes: vpr:Vpar_0878 or dys:G7050_03970 or pje:CRM71_00830

12. Protoporphyrinogen Oxidase (Ppox), EC 1.3.3.4
   3 O2 + 2 ProtoporphyrinogenIX ⇌ 2 Protoporphyrin + 6 H2O  (cytosol)
   Genes: pmz:HMPREF0659_A5199

13. Magnesium-protoporphyrin IX chelatase, EC 6.6.1.1
   Mg + H2O + ATP + Protoporphyrin ⇌ Mg-protoporphyrin IX + ADP + Phosphate + 3 H+  (cytosol)
   Genes: paut:Pdca_14000 or mka:MK0192

14. ATP:cobinamide Cobeta-adenosyltransferase, EC 2.5.1.17
   Cobinamide + ATP ⇌ Adenosyl cobinamide + Triphosphate  (cytosol)
   Genes: pit:PIN17_A0854

15. ATP:cob(I)yrinic acid-a,c-diamide Cobeta-adenosyltransferase, EC 2.5.1.17
   Cob(I)yrinate diamide + ATP ⇌ Adenosyl cobyrinate diamide + Triphosphate  (cytosol)
   Genes: pit:PIN17_A0854

16. Atp:Cob(I)Alamin Co-Beta-Adenosyltransferase, EC 2.5.1.17
   Cbl + ATP ⇌ Calomide + Triphosphate  (cytosol)
   Genes: pit:PIN17_A0854